One subsystem of AGORA2 Escherichia coli KTE84, a genome-scale metabolic model of Escherichia coli KTE84, version 2.01: 1145 reactions (part 5 of 5).

928. Glucuronate transport in via proton symport SKF 104557 Carbamyl Glucuronide, periplasmatic
   H+ [periplasm] + SKF 104557 Carbamyl Glucuronide [periplasm] => H+ [cytosol] + SKF 104557 Carbamyl Glucuronide [cytosol]

929. beta-glucuronidase reaction product export SKF 104557  (N-Despropyl Ropinirole), periplasmatic
   SKF 104557 (N-Despropyl Ropinirole) [cytosol] => SKF 104557 (N-Despropyl Ropinirole) [periplasm]

930. SKF 104557  (N-Despropyl Ropinirole) diffusion extracellular to periplasm
   SKF 104557 (N-Despropyl Ropinirole) [extracellular space] <=> SKF 104557 (N-Despropyl Ropinirole) [periplasm]

931. SKF 96990 Glucuronide diffusion extracellular to periplasm
   SKF 96990 Glucuronide [extracellular space] <=> SKF 96990 Glucuronide [periplasm]

932. Glucuronate transport in via proton symport SKF 96990 Glucuronide, periplasmatic
   H+ [periplasm] + SKF 96990 Glucuronide [periplasm] => H+ [cytosol] + SKF 96990 Glucuronide [cytosol]

933. beta-glucuronidase reaction product export SKF 96990, periplasmatic
   SKF 96990 [cytosol] => SKF 96990 [periplasm]

934. SKF 96990 diffusion extracellular to periplasm
   SKF 96990 [extracellular space] <=> SKF 96990 [periplasm]

935. SKF 89124 Glucuronide diffusion extracellular to periplasm
   SKF 89124 Glucuronide [extracellular space] <=> SKF 89124 Glucuronide [periplasm]

936. Glucuronate transport in via proton symport SKF 89124 Glucuronide, periplasmatic
   H+ [periplasm] + SKF 89124 Glucuronide [periplasm] => H+ [cytosol] + SKF 89124 Glucuronide [cytosol]

937. beta-glucuronidase reaction product export Hydroxy Ropinirole, periplasmatic
   Hydroxy Ropinirole [cytosol] => Hydroxy Ropinirole [periplasm]

938. Hydroxy Ropinirole diffusion extracellular to periplasm
   Hydroxy Ropinirole [extracellular space] <=> Hydroxy Ropinirole [periplasm]

939. rosuvastatin-glucuronide diffusion extracellular to periplasm
   rosuvastatin-glucuronide [extracellular space] <=> rosuvastatin-glucuronide [periplasm]

940. Glucuronate transport in via proton symport rosuvastatin-glucuronide, periplasmatic
   H+ [periplasm] + rosuvastatin-glucuronide [periplasm] => H+ [cytosol] + rosuvastatin-glucuronide [cytosol]

941. beta-glucuronidase reaction product export rosuvastatin, periplasmatic
   rosuvastatin [cytosol] => rosuvastatin [periplasm]

942. rosuvastatin diffusion extracellular to periplasm
   rosuvastatin [extracellular space] <=> rosuvastatin [periplasm]

943. R-6-Hydroxywarfarin Glucuronate diffusion extracellular to periplasm
   R-6-Hydroxywarfarin Glucuronate [extracellular space] <=> R-6-Hydroxywarfarin Glucuronate [periplasm]

944. Glucuronate transport in via proton symport R-6-Hydroxywarfarin Glucuronate, periplasmatic
   R-6-Hydroxywarfarin Glucuronate [periplasm] + H+ [periplasm] => R-6-Hydroxywarfarin Glucuronate [cytosol] + H+ [cytosol]

945. beta-glucuronidase reaction product export R-6-Hydroxywarfarin, periplasmatic
   R-6-Hydroxywarfarin [cytosol] => R-6-Hydroxywarfarin [periplasm]

946. R-6-Hydroxywarfarin diffusion extracellular to periplasm
   R-6-Hydroxywarfarin [extracellular space] <=> R-6-Hydroxywarfarin [periplasm]

947. R-7-Hydroxy Warfarin Glucuronate diffusion extracellular to periplasm
   R-7-Hydroxy Warfarin Glucuronate [extracellular space] <=> R-7-Hydroxy Warfarin Glucuronate [periplasm]

948. Glucuronate transport in via proton symport R-7-Hydroxy Warfarin Glucuronate, periplasmatic
   R-7-Hydroxy Warfarin Glucuronate [periplasm] + H+ [periplasm] => R-7-Hydroxy Warfarin Glucuronate [cytosol] + H+ [cytosol]

949. beta-glucuronidase reaction product export R-7-Hydroxywarfarin, periplasmatic
   R-7-Hydroxywarfarin [cytosol] => R-7-Hydroxywarfarin [periplasm]

950. R-7-Hydroxywarfarin diffusion extracellular to periplasm
   R-7-Hydroxywarfarin [extracellular space] <=> R-7-Hydroxywarfarin [periplasm]

951. R-8-Hydroxywarfarin Glucuronate diffusion extracellular to periplasm
   R-8-Hydroxywarfarin Glucuronate [extracellular space] <=> R-8-Hydroxywarfarin Glucuronate [periplasm]

952. Glucuronate transport in via proton symport R-8-Hydroxywarfarin Glucuronate, periplasmatic
   R-8-Hydroxywarfarin Glucuronate [periplasm] + H+ [periplasm] => R-8-Hydroxywarfarin Glucuronate [cytosol] + H+ [cytosol]

953. beta-glucuronidase reaction product export R-8-Hydroxywarfarin, periplasmatic
   R-8-Hydroxywarfarin [cytosol] => R-8-Hydroxywarfarin [periplasm]

954. R-8-Hydroxywarfarin diffusion extracellular to periplasm
   R-8-Hydroxywarfarin [extracellular space] <=> R-8-Hydroxywarfarin [periplasm]

955. Salicin diffusion extracellular to periplasm
   Salicin [extracellular space] <=> Salicin [periplasm]

956. salicin transport via PEP:Pyr PTS, periplasmatic
   Phosphoenolpyruvate [cytosol] + Salicin [periplasm] => Pyruvate [cytosol] + Salicin 6-phosphate [cytosol]

957. D-glucitol diffusion extracellular to periplasm
   D-glucitol [extracellular space] <=> D-glucitol [periplasm]

958. D sorbitol transport via PEPPyr PTS, periplasmatic
   Phosphoenolpyruvate [cytosol] + D-glucitol [periplasm] => Pyruvate [cytosol] + D-Sorbitol 6-phosphate [cytosol]

959. beta-glucuronidase reaction product export Sb-611855 (Intermediate Of M3), periplasmatic
   Sb-611855 (Intermediate Of M3) [cytosol] => Sb-611855 (Intermediate Of M3) [periplasm]

960. Sb-611855 (Intermediate Of M3) diffusion extracellular to periplasm
   Sb-611855 (Intermediate Of M3) [extracellular space] <=> Sb-611855 (Intermediate Of M3) [periplasm]

961. beta-glucuronidase reaction product export Sb_Y (Intermediate Of M4), periplasmatic
   Sb_Y (Intermediate Of M4) [cytosol] => Sb_Y (Intermediate Of M4) [periplasm]

962. Sb_Y (Intermediate Of M4) diffusion extracellular to periplasm
   Sb_Y (Intermediate Of M4) [extracellular space] <=> Sb_Y (Intermediate Of M4) [periplasm]

963. SCH 488128 diffusion extracellular to periplasm
   SCH 488128 [extracellular space] <=> SCH 488128 [periplasm]

964. Glucuronate transport in via proton symport SCH 488128, periplasmatic
   H+ [periplasm] + SCH 488128 [periplasm] => H+ [cytosol] + SCH 488128 [cytosol]

965. SCH 57871 Glucuronide diffusion extracellular to periplasm
   SCH 57871 Glucuronide [extracellular space] <=> SCH 57871 Glucuronide [periplasm]

966. Glucuronate transport in via proton symport SCH 57871 Glucuronide, periplasmatic
   H+ [periplasm] + SCH 57871 Glucuronide [periplasm] => H+ [cytosol] + SCH 57871 Glucuronide [cytosol]

967. beta-glucuronidase reaction product export SCH 57871, periplasmatic
   SCH 57871 [cytosol] => SCH 57871 [periplasm]

968. SCH 57871 diffusion extracellular to periplasm
   SCH 57871 [extracellular space] <=> SCH 57871 [periplasm]

969. D-serine diffusion extracellular to periplasm
   D-serine [extracellular space] <=> D-serine [periplasm]

970. d_Serine transport via proton symport, periplasmatic
   H+ [periplasm] + D-serine [periplasm] <=> H+ [cytosol] + D-serine [cytosol]

971. L-serine diffusion extracellular to periplasm
   L-serine [extracellular space] <=> L-serine [periplasm]

972. Major Facilitator (Mfs) Tcdb:2.A.18.8.1, periplasmatic
   H+ [periplasm] + L-serine [periplasm] => H+ [cytosol] + L-serine [cytosol]

973. Major Facilitator (Mfs) Tcdb:2.A.1.44.1, periplasmatic
   L-serine [periplasm] <=> L-serine [cytosol]

974. Nw 1689 Acyl Glucuronide diffusion extracellular to periplasm
   Nw 1689 Acyl Glucuronide [extracellular space] <=> Nw 1689 Acyl Glucuronide [periplasm]

975. Glucuronate transport in via proton symport Nw 1689 Acyl Glucuronide, periplasmatic
   H+ [periplasm] + Nw 1689 Acyl Glucuronide [periplasm] => H+ [cytosol] + Nw 1689 Acyl Glucuronide [cytosol]

976. beta-glucuronidase reaction product export Nw 1689 (N-Dealkylated Safinamide), periplasmatic
   Nw 1689 (N-Dealkylated Safinamide) [cytosol] => Nw 1689 (N-Dealkylated Safinamide) [periplasm]

977. Nw 1689 (N-Dealkylated Safinamide) diffusion extracellular to periplasm
   Nw 1689 (N-Dealkylated Safinamide) [extracellular space] <=> Nw 1689 (N-Dealkylated Safinamide) [periplasm]

978. Sulfathiazole Glucuronide diffusion extracellular to periplasm
   Sulfathiazole Glucuronide [extracellular space] <=> Sulfathiazole Glucuronide [periplasm]

979. Glucuronate transport in via proton symport Sulfathiazole Glucuronide, periplasmatic
   H+ [periplasm] + Sulfathiazole Glucuronide [periplasm] => H+ [cytosol] + Sulfathiazole Glucuronide [cytosol]

980. beta-glucuronidase reaction product export Sulfathiazole, periplasmatic
   Sulfathiazole [cytosol] => Sulfathiazole [periplasm]

981. Sulfathiazole diffusion extracellular to periplasm
   Sulfathiazole [extracellular space] <=> Sulfathiazole [periplasm]

982. Siroheme diffusion extracellular to periplasm
   Siroheme [extracellular space] <=> Siroheme [periplasm]

983. Siroheme transport via ABC system, periplasmatic
   ATP [cytosol] + H2O [cytosol] + Siroheme [periplasm] => ADP [cytosol] + H+ [cytosol] + phosphate [cytosol] + Siroheme [cytosol]

984. simvastatin-acyl-glucuronide diffusion extracellular to periplasm
   simvastatin-acyl-glucuronide [extracellular space] <=> simvastatin-acyl-glucuronide [periplasm]

985. Glucuronate transport in via proton symport simvastatin-acyl-glucuronide, periplasmatic
   H+ [periplasm] + simvastatin-acyl-glucuronide [periplasm] => H+ [cytosol] + simvastatin-acyl-glucuronide [cytosol]

986. 2-Sulfamoylacetylphenol Glucuronide diffusion extracellular to periplasm
   2-Sulfamoylacetylphenol Glucuronide [extracellular space] <=> 2-Sulfamoylacetylphenol Glucuronide [periplasm]

987. Glucuronate transport in via proton symport 2-Sulfamoylacetylphenol Glucuronide, periplasmatic
   H+ [periplasm] + 2-Sulfamoylacetylphenol Glucuronide [periplasm] => H+ [cytosol] + 2-Sulfamoylacetylphenol Glucuronide [cytosol]

988. beta-glucuronidase reaction product export 2-Sulfamoylacetylphenol, periplasmatic
   2-Sulfamoylacetylphenol [cytosol] => 2-Sulfamoylacetylphenol [periplasm]

989. 2-Sulfamoylacetylphenol diffusion extracellular to periplasm
   2-Sulfamoylacetylphenol [extracellular space] <=> 2-Sulfamoylacetylphenol [periplasm]

990. beta-glucuronidase reaction product export simvastatin dihydroxy acid form, periplasmatic
   simvastatin dihydroxy acid form [cytosol] => simvastatin dihydroxy acid form [periplasm]

991. simvastatin dihydroxy acid form diffusion extracellular to periplasm
   simvastatin dihydroxy acid form [extracellular space] <=> simvastatin dihydroxy acid form [periplasm]

992. SN38 glucuronide diffusion extracellular to periplasm
   SN38 glucuronide [extracellular space] <=> SN38 glucuronide [periplasm]

993. Glucuronate transport in via proton symport SN38 glucuronide, periplasmatic
   H+ [periplasm] + SN38 glucuronide [periplasm] => H+ [cytosol] + SN38 glucuronide [cytosol]

994. beta-glucuronidase reaction product export SN-38 (active metabolite of irinotecan), periplasmatic
   SN-38 [cytosol] => SN-38 [periplasm]

995. SN-38 diffusion extracellular to periplasm
   SN-38 [extracellular space] <=> SN-38 [periplasm]

996. sulfate diffusion extracellular to periplasm
   sulfate [extracellular space] <=> sulfate [periplasm]

997. sulfate transport in via proton symport, periplasmatic
   H+ [periplasm] + sulfate [periplasm] <=> H+ [cytosol] + sulfate [cytosol]

998. sulfate transport via ABC system, periplasmatic, EC 3.6.3.25
   ATP [cytosol] + H2O [cytosol] + sulfate [periplasm] => ADP [cytosol] + H+ [cytosol] + phosphate [cytosol] + sulfate [cytosol]

999. Spermidine diffusion extracellular to periplasm
   Spermidine [extracellular space] <=> Spermidine [periplasm]

1000. spermidine transport via ABC system, periplasmatic, EC 3.6.3.31
   ATP [cytosol] + H2O [cytosol] + Spermidine [periplasm] => ADP [cytosol] + H+ [cytosol] + phosphate [cytosol] + Spermidine [cytosol]

1001. Sulfinpyrazone Glucuronide diffusion extracellular to periplasm
   Sulfinpyrazone Glucuronide [extracellular space] <=> Sulfinpyrazone Glucuronide [periplasm]

1002. Glucuronate transport in via proton symport Sulfinpyrazone Glucuronide, periplasmatic
   H+ [periplasm] + Sulfinpyrazone Glucuronide [periplasm] => H+ [cytosol] + Sulfinpyrazone Glucuronide [cytosol]

1003. Sulfinpyrazone Sulfone Glucuronide diffusion extracellular to periplasm
   Sulfinpyrazone Sulfone Glucuronide [extracellular space] <=> Sulfinpyrazone Sulfone Glucuronide [periplasm]

1004. Glucuronate transport in via proton symport Sulfinpyrazone Sulfone Glucuronide, periplasmatic
   H+ [periplasm] + Sulfinpyrazone Sulfone Glucuronide [periplasm] => H+ [cytosol] + Sulfinpyrazone Sulfone Glucuronide [cytosol]

1005. beta-glucuronidase reaction product export Sulfinpyrazone Sulfone, periplasmatic
   Sulfinpyrazone Sulfone [cytosol] => Sulfinpyrazone Sulfone [periplasm]

1006. Sulfinpyrazone Sulfone diffusion extracellular to periplasm
   Sulfinpyrazone Sulfone [extracellular space] <=> Sulfinpyrazone Sulfone [periplasm]

1007. beta-glucuronidase reaction product export Sulfinpyrazone, periplasmatic
   Sulfinpyrazone [cytosol] => Sulfinpyrazone [periplasm]

1008. Sulfinpyrazone diffusion extracellular to periplasm
   Sulfinpyrazone [extracellular space] <=> Sulfinpyrazone [periplasm]

1009. Sitagliptin M3 (Ether Glucuronide Conjugate Of A Hydroxylated Derivative) diffusion extracellular to periplasm
   Sitagliptin M3 (Ether Glucuronide Conjugate Of A Hydroxylated Derivative) [extracellular space] <=> Sitagliptin M3 (Ether Glucuronide Conjugate Of A Hydroxylated Derivative) [periplasm]

1010. Glucuronate transport in via proton symport Sitagliptin M3 (Ether Glucuronide Conjugate Of A Hydroxylated Derivative), periplasm... <Preview truncated at 128 characters>
   H+ [periplasm] + Sitagliptin M3 (Ether Glucuronide Conjugate Of A Hydroxylated Derivative) [periplasm] => H+ [cytosol] + Sitagliptin M3 (Ether Glucuronide Conjugate Of A Hydroxylated Derivative) [cytosol]

1011. Sitagliptin M4 (N-Carbomyl Glucuronide Conjugate) diffusion extracellular to periplasm
   Sitagliptin M4 (N-Carbomyl Glucuronide Conjugate) [extracellular space] <=> Sitagliptin M4 (N-Carbomyl Glucuronide Conjugate) [periplasm]

1012. Glucuronate transport in via proton symport Sitagliptin M4 (N-Carbomyl Glucuronide Conjugate), periplasmatic
   H+ [periplasm] + Sitagliptin M4 (N-Carbomyl Glucuronide Conjugate) [periplasm] => H+ [cytosol] + Sitagliptin M4 (N-Carbomyl Glucuronide Conjugate) [cytosol]

1013. beta-glucuronidase reaction product export Sitagliptin, periplasmatic
   Sitagliptin [cytosol] => Sitagliptin [periplasm]

1014. Sitagliptin diffusion extracellular to periplasm
   Sitagliptin [extracellular space] <=> Sitagliptin [periplasm]

1015. Sucrose diffusion extracellular to periplasm
   Sucrose [extracellular space] <=> Sucrose [periplasm]

1016. sucrose transport via PEP:Pyr PTS, periplasmatic
   Phosphoenolpyruvate [cytosol] + Sucrose [periplasm] => Pyruvate [cytosol] + Sucrose 6-phosphate [cytosol]

1017. sulfoacetate diffusion extracellular to periplasm
   sulfoacetate [extracellular space] <=> sulfoacetate [periplasm]

1018. sulfoacetate transport via ABC system, periplasmatic
   ATP [cytosol] + H2O [cytosol] + sulfoacetate [periplasm] => ADP [cytosol] + H+ [cytosol] + phosphate [cytosol] + sulfoacetate [cytosol]

1019. S-4-Hydroxywarfarin Glucuronate diffusion extracellular to periplasm
   S-4-Hydroxywarfarin Glucuronate [extracellular space] <=> S-4-Hydroxywarfarin Glucuronate [periplasm]

1020. Glucuronate transport in via proton symport S-4-Hydroxywarfarin Glucuronate, periplasmatic
   S-4-Hydroxywarfarin Glucuronate [periplasm] + H+ [periplasm] => S-4-Hydroxywarfarin Glucuronate [cytosol] + H+ [cytosol]

1021. beta-glucuronidase reaction product export S-4-Hydroxywarfarin, periplasmatic
   S-4-Hydroxywarfarin [cytosol] => S-4-Hydroxywarfarin [periplasm]

1022. S-4-Hydroxywarfarin diffusion extracellular to periplasm
   S-4-Hydroxywarfarin [extracellular space] <=> S-4-Hydroxywarfarin [periplasm]

1023. S-6-Hydroxywarfarin Glucuronate diffusion extracellular to periplasm
   S-6-Hydroxywarfarin Glucuronate [extracellular space] <=> S-6-Hydroxywarfarin Glucuronate [periplasm]

1024. Glucuronate transport in via proton symport S-6-Hydroxywarfarin Glucuronate, periplasmatic
   S-6-Hydroxywarfarin Glucuronate [periplasm] + H+ [periplasm] => S-6-Hydroxywarfarin Glucuronate [cytosol] + H+ [cytosol]

1025. beta-glucuronidase reaction product export S-6-Hydroxywarfarin, periplasmatic
   S-6-Hydroxywarfarin [cytosol] => S-6-Hydroxywarfarin [periplasm]

1026. S-6-Hydroxywarfarin diffusion extracellular to periplasm
   S-6-Hydroxywarfarin [extracellular space] <=> S-6-Hydroxywarfarin [periplasm]

1027. D-Tagaturonate diffusion extracellular to periplasm
   D-Tagaturonate [extracellular space] <=> D-Tagaturonate [periplasm]

1028. D-Tagaturonate transport via ABC system, periplasmatic
   ATP [cytosol] + H2O [cytosol] + D-Tagaturonate [periplasm] => ADP [cytosol] + H+ [cytosol] + phosphate [cytosol] + D-Tagaturonate [cytosol]

1029. N-(2-Methyl-3-Chlorophenyl)-Anthranilic Acid diffusion extracellular to periplasm
   N-(2-Methyl-3-Chlorophenyl)-Anthranilic Acid [extracellular space] <=> N-(2-Methyl-3-Chlorophenyl)-Anthranilic Acid [periplasm]

1030. Glucuronate transport in via proton symport N-(2-Methyl-3-Chlorophenyl)-Anthranilic Acid, periplasmatic
   H+ [periplasm] + N-(2-Methyl-3-Chlorophenyl)-Anthranilic Acid [periplasm] => H+ [cytosol] + N-(2-Methyl-3-Chlorophenyl)-Anthranilic Acid [cytosol]

1031. Taurine diffusion extracellular to periplasm
   Taurine [extracellular space] <=> Taurine [periplasm]

1032. taurine transport via ABC system, periplasmatic, EC 3.6.3.36
   ATP [cytosol] + H2O [cytosol] + Taurine [periplasm] => ADP [cytosol] + H+ [cytosol] + phosphate [cytosol] + Taurine [cytosol]

1033. Taurocholate diffusion extracellular to periplasm
   taurocholate [extracellular space] <=> taurocholate [periplasm]

1034. taurochenodeoxycholate diffusion extracellular to periplasm
   taurochenodeoxycholate [extracellular space] <=> taurochenodeoxycholate [periplasm]

1035. Taurodeoxycholic acid diffusion extracellular to periplasm
   Taurodeoxycholic acid [extracellular space] <=> Taurodeoxycholic acid [periplasm]

1036. Troglitazone Glucuronide diffusion extracellular to periplasm
   Troglitazone Glucuronide [extracellular space] <=> Troglitazone Glucuronide [periplasm]

1037. Glucuronate transport in via proton symport Troglitazone Glucuronide, periplasmatic
   H+ [periplasm] + Troglitazone Glucuronide [periplasm] => H+ [cytosol] + Troglitazone Glucuronide [cytosol]

1038. beta-glucuronidase reaction product export Troglitazone, periplasmatic
   Troglitazone [cytosol] => Troglitazone [periplasm]

1039. Troglitazone diffusion extracellular to periplasm
   Troglitazone [extracellular space] <=> Troglitazone [periplasm]

1040. Tetrahydrofolate secretion, periplasmatic
   5,6,7,8-Tetrahydrofolate [cytosol] => 5,6,7,8-Tetrahydrofolate [periplasm]

1041. 5,6,7,8-Tetrahydrofolate diffusion extracellular to periplasm
   5,6,7,8-Tetrahydrofolate [extracellular space] <=> 5,6,7,8-Tetrahydrofolate [periplasm]

1042. Thiamin diffusion extracellular to periplasm
   Thiamin [extracellular space] <=> Thiamin [periplasm]

1043. thiamine transport via ABC system, periplasmatic
   ATP [cytosol] + H2O [cytosol] + Thiamin [periplasm] => ADP [cytosol] + H+ [cytosol] + phosphate [cytosol] + Thiamin [cytosol]

1044. Thiamine Transport in via Proton Antiport, periplasmatic
   H+ [cytosol] + Thiamin [periplasm] <=> H+ [periplasm] + Thiamin [cytosol]

1045. L-threonine diffusion extracellular to periplasm
   L-threonine [extracellular space] <=> L-threonine [periplasm]

1046. L-threonine reversible transport via proton symport, periplasmatic
   H+ [periplasm] + L-threonine [periplasm] <=> H+ [cytosol] + L-threonine [cytosol]

1047. beta-glucuronidase reaction product export thiomethyl-sulphoxide-conjugate-acetaminophen, periplasmatic
   thiomethyl-sulphoxide-conjugate-acetaminophen [cytosol] => thiomethyl-sulphoxide-conjugate-acetaminophen [periplasm]

1048. thiomethyl-sulphoxide-conjugate-acetaminophen diffusion extracellular to periplasm
   thiomethyl-sulphoxide-conjugate-acetaminophen [extracellular space] <=> thiomethyl-sulphoxide-conjugate-acetaminophen [periplasm]

1049. Thymidine diffusion extracellular to periplasm
   Thymidine [extracellular space] <=> Thymidine [periplasm]

1050. Thymidine Transport in via Proton Symport Reversible, periplasmatic
   H+ [periplasm] + Thymidine [periplasm] <=> H+ [cytosol] + Thymidine [cytosol]

1051. Thymidine Transport in via Sodium Symport, periplasmatic
   Sodium [periplasm] + Thymidine [periplasm] => Sodium [cytosol] + Thymidine [cytosol]

1052. beta-glucuronidase reaction product export Tolfenamic Acid 1A, periplasmatic
   Tolfenamic Acid 1A [cytosol] => Tolfenamic Acid 1A [periplasm]

1053. Tolfenamic Acid 1A diffusion extracellular to periplasm
   Tolfenamic Acid 1A [extracellular space] <=> Tolfenamic Acid 1A [periplasm]

1054. beta-glucuronidase reaction product export Tolfenamic Acid 1B, periplasmatic
   Tolfenamic Acid 1B [cytosol] => Tolfenamic Acid 1B [periplasm]

1055. Tolfenamic Acid 1B diffusion extracellular to periplasm
   Tolfenamic Acid 1B [extracellular space] <=> Tolfenamic Acid 1B [periplasm]

1056. beta-glucuronidase reaction product export Tolfenamic Acid 1X, periplasmatic
   Tolfenamic Acid 1X [cytosol] => Tolfenamic Acid 1X [periplasm]

1057. Tolfenamic Acid 1X diffusion extracellular to periplasm
   Tolfenamic Acid 1X [extracellular space] <=> Tolfenamic Acid 1X [periplasm]

1058. beta-glucuronidase reaction product export Tolfenamic Acid 2A, periplasmatic
   Tolfenamic Acid 2A [cytosol] => Tolfenamic Acid 2A [periplasm]

1059. Tolfenamic Acid 2A diffusion extracellular to periplasm
   Tolfenamic Acid 2A [extracellular space] <=> Tolfenamic Acid 2A [periplasm]

1060. beta-glucuronidase reaction product export Tolfenamic Acid 2, periplasmatic
   Tolfenamic Acid 2 [cytosol] => Tolfenamic Acid 2 [periplasm]

1061. Tolfenamic Acid 2 diffusion extracellular to periplasm
   Tolfenamic Acid 2 [extracellular space] <=> Tolfenamic Acid 2 [periplasm]

1062. beta-glucuronidase reaction product export Tolfenamic Acid 3, periplasmatic
   Tolfenamic Acid 3 [cytosol] => Tolfenamic Acid 3 [periplasm]

1063. Tolfenamic Acid 3 diffusion extracellular to periplasm
   Tolfenamic Acid 3 [extracellular space] <=> Tolfenamic Acid 3 [periplasm]

1064. beta-glucuronidase reaction product export Tolfenamic Acid 4, periplasmatic
   Tolfenamic Acid 4 [cytosol] => Tolfenamic Acid 4 [periplasm]

1065. Tolfenamic Acid 4 diffusion extracellular to periplasm
   Tolfenamic Acid 4 [extracellular space] <=> Tolfenamic Acid 4 [periplasm]

1066. N-(2-Hydroxymethyl-3-Chlorophenyl)-Anthranilic Acid  diffusion extracellular to periplasm
   N-(2-Hydroxymethyl-3-Chlorophenyl)-Anthranilic Acid [extracellular space] <=> N-(2-Hydroxymethyl-3-Chlorophenyl)-Anthranilic Acid [periplasm]

1067. Glucuronate transport in via proton symport N-(2-Hydroxymethyl-3-Chlorophenyl)-Anthranilic Acid, periplasmatic
   H+ [periplasm] + N-(2-Hydroxymethyl-3-Chlorophenyl)-Anthranilic Acid [periplasm] => H+ [cytosol] + N-(2-Hydroxymethyl-3-Chlorophenyl)-Anthranilic Acid [cytosol]

1068. N-(2-Hydroxymethyl-3-Chloro-4-Hydroxyphenyl)-Anthranilic Acid  diffusion extracellular to periplasm
   N-(2-Hydroxymethyl-3-Chloro-4-Hydroxyphenyl)-Anthranilic Acid [extracellular space] <=> N-(2-Hydroxymethyl-3-Chloro-4-Hydroxyphenyl)-Anthranilic Acid [periplasm]

1069. Glucuronate transport in via proton symport N-(2-Hydroxymethyl-3-Chloro-4-Hydroxyphenyl)-Anthranilic Acid, periplasmatic
   H+ [periplasm] + N-(2-Hydroxymethyl-3-Chloro-4-Hydroxyphenyl)-Anthranilic Acid [periplasm] => H+ [cytosol] + N-(2-Hydroxymethyl-3-Chloro-4-Hydroxyphenyl)-Anthranilic Acid [cytosol]

1070. N-(2-Formyl-3-Chlorophenyl) Anthranilic Acid  diffusion extracellular to periplasm
   N-(2-Formyl-3-Chlorophenyl) Anthranilic Acid [extracellular space] <=> N-(2-Formyl-3-Chlorophenyl) Anthranilic Acid [periplasm]

1071. Glucuronate transport in via proton symport N-(2-Formyl-3-Chlorophenyl) Anthranilic Acid, periplasmatic
   H+ [periplasm] + N-(2-Formyl-3-Chlorophenyl) Anthranilic Acid [periplasm] => H+ [cytosol] + N-(2-Formyl-3-Chlorophenyl) Anthranilic Acid [cytosol]

1072. Tolfenamic Acid M4A diffusion extracellular to periplasm
   Tolfenamic Acid M4A [extracellular space] <=> Tolfenamic Acid M4A [periplasm]

1073. Glucuronate transport in via proton symport Tolfenamic Acid M4A, periplasmatic
   H+ [periplasm] + Tolfenamic Acid M4A [periplasm] => H+ [cytosol] + Tolfenamic Acid M4A [cytosol]

1074. N-(2-Methyl-3- Chloro-4-Hydroxyphenyl)-Anthranilic Acid  diffusion extracellular to periplasm
   N-(2-Methyl-3- Chloro-4-Hydroxyphenyl)-Anthranilic Acid [extracellular space] <=> N-(2-Methyl-3- Chloro-4-Hydroxyphenyl)-Anthranilic Acid [periplasm]

1075. Glucuronate transport in via proton symport N-(2-Methyl-3- Chloro-4-Hydroxyphenyl)-Anthranilic Acid, periplasmatic
   H+ [periplasm] + N-(2-Methyl-3- Chloro-4-Hydroxyphenyl)-Anthranilic Acid [periplasm] => H+ [cytosol] + N-(2-Methyl-3- Chloro-4-Hydroxyphenyl)-Anthranilic Acid [cytosol]

1076. Tolfenamic Acid M5A diffusion extracellular to periplasm
   Tolfenamic Acid M5A [extracellular space] <=> Tolfenamic Acid M5A [periplasm]

1077. Glucuronate transport in via proton symport Tolfenamic Acid M5A, periplasmatic
   H+ [periplasm] + Tolfenamic Acid M5A [periplasm] => H+ [cytosol] + Tolfenamic Acid M5A [cytosol]

1078. Tolfenamic Acid M5B diffusion extracellular to periplasm
   Tolfenamic Acid M5B [extracellular space] <=> Tolfenamic Acid M5B [periplasm]

1079. Glucuronate transport in via proton symport Tolfenamic Acid M5B, periplasmatic
   H+ [periplasm] + Tolfenamic Acid M5B [periplasm] => H+ [cytosol] + Tolfenamic Acid M5B [cytosol]

1080. N-(2-Methyl-3-Chloro-5-Hydroxyphenyl)-Anthranilic Acid  diffusion extracellular to periplasm
   N-(2-Methyl-3-Chloro-5-Hydroxyphenyl)-Anthranilic Acid [extracellular space] <=> N-(2-Methyl-3-Chloro-5-Hydroxyphenyl)-Anthranilic Acid [periplasm]

1081. Glucuronate transport in via proton symport N-(2-Methyl-3-Chloro-5-Hydroxyphenyl)-Anthranilic Acid, periplasmatic
   H+ [periplasm] + N-(2-Methyl-3-Chloro-5-Hydroxyphenyl)-Anthranilic Acid [periplasm] => H+ [cytosol] + N-(2-Methyl-3-Chloro-5-Hydroxyphenyl)-Anthranilic Acid [cytosol]

1082. beta-glucuronidase reaction product export N-(2-Methyl-3-Chloro-5-Hydroxyphenyl)-Anthranilic Acid, periplasmatic
   N-(2-Methyl-3-Chloro-5-Hydroxyphenyl)-Anthranilic Acid [cytosol] => N-(2-Methyl-3-Chloro-5-Hydroxyphenyl)-Anthranilic Acid [periplasm]

1083. N-(2-Carboxy-3-Chlorophenyl)-Anthranilic Acid  diffusion extracellular to periplasm
   N-(2-Carboxy-3-Chlorophenyl)-Anthranilic Acid [extracellular space] <=> N-(2-Carboxy-3-Chlorophenyl)-Anthranilic Acid [periplasm]

1084. Glucuronate transport in via proton symport N-(2-Carboxy-3-Chlorophenyl)-Anthranilic Acid, periplasmatic
   H+ [periplasm] + N-(2-Carboxy-3-Chlorophenyl)-Anthranilic Acid [periplasm] => H+ [cytosol] + N-(2-Carboxy-3-Chlorophenyl)-Anthranilic Acid [cytosol]

1085. N-(2-Methyl-3-Chloro-4-Metoxyphenyl)-Anthranilic Acid  diffusion extracellular to periplasm
   N-(2-Methyl-3-Chloro-4-Metoxyphenyl)-Anthranilic Acid [extracellular space] <=> N-(2-Methyl-3-Chloro-4-Metoxyphenyl)-Anthranilic Acid [periplasm]

1086. Glucuronate transport in via proton symport N-(2-Methyl-3-Chloro-4-Metoxyphenyl)-Anthranilic Acid, periplasmatic
   H+ [periplasm] + N-(2-Methyl-3-Chloro-4-Metoxyphenyl)-Anthranilic Acid [periplasm] => H+ [cytosol] + N-(2-Methyl-3-Chloro-4-Metoxyphenyl)-Anthranilic Acid [cytosol]

1087. beta-glucuronidase reaction product export Tolfenamic Acid, periplasmatic
   Tolfenamic Acid [cytosol] => Tolfenamic Acid [periplasm]

1088. Tolfenamic Acid diffusion extracellular to periplasm
   Tolfenamic Acid [extracellular space] <=> Tolfenamic Acid [periplasm]

1089. Telmisartan Glucuronide diffusion extracellular to periplasm
   Telmisartan Glucuronide [extracellular space] <=> Telmisartan Glucuronide [periplasm]

1090. Glucuronate transport in via proton symport Telmisartan Glucuronide, periplasmatic
   H+ [periplasm] + Telmisartan Glucuronide [periplasm] => H+ [cytosol] + Telmisartan Glucuronide [cytosol]

1091. beta-glucuronidase reaction product export Telmisartan, periplasmatic
   Telmisartan [cytosol] => Telmisartan [periplasm]

1092. Telmisartan diffusion extracellular to periplasm
   Telmisartan [extracellular space] <=> Telmisartan [periplasm]

1093. beta-glucuronidase reaction product export thiomethyl-conjugate-acetaminophen, periplasmatic
   thiomethyl-conjugate-acetaminophen [cytosol] => thiomethyl-conjugate-acetaminophen [periplasm]

1094. thiomethyl-conjugate-acetaminophen diffusion extracellular to periplasm
   thiomethyl-conjugate-acetaminophen [extracellular space] <=> thiomethyl-conjugate-acetaminophen [periplasm]

1095. Trimethylamine N-oxide diffusion extracellular to periplasm
   Trimethylamine N-oxide [extracellular space] <=> Trimethylamine N-oxide [periplasm]

1096. trimethylamine diffusion extracellular to periplasm
   trimethylamine [extracellular space] <=> trimethylamine [periplasm]

1097. Tolcapone N-Acetyl Amino Glucuronide diffusion extracellular to periplasm
   Tolcapone N-Acetyl Amino Glucuronide [extracellular space] <=> Tolcapone N-Acetyl Amino Glucuronide [periplasm]

1098. Glucuronate transport in via proton symport Tolcapone N-Acetyl Amino Glucuronide, periplasmatic
   H+ [periplasm] + Tolcapone N-Acetyl Amino Glucuronide [periplasm] => H+ [cytosol] + Tolcapone N-Acetyl Amino Glucuronide [cytosol]

1099. beta-glucuronidase reaction product export Tolcapone N-Acetyl Amino Metabolite, periplasmatic
   Tolcapone N-Acetyl Amino Metabolite [cytosol] => Tolcapone N-Acetyl Amino Metabolite [periplasm]

1100. Tolcapone N-Acetyl Amino Metabolite diffusion extracellular to periplasm
   Tolcapone N-Acetyl Amino Metabolite [extracellular space] <=> Tolcapone N-Acetyl Amino Metabolite [periplasm]

1101. Tolcapone Amine Glucuronide diffusion extracellular to periplasm
   Tolcapone Amine Glucuronide [extracellular space] <=> Tolcapone Amine Glucuronide [periplasm]

1102. Glucuronate transport in via proton symport Tolcapone Amine Glucuronide, periplasmatic
   H+ [periplasm] + Tolcapone Amine Glucuronide [periplasm] => H+ [cytosol] + Tolcapone Amine Glucuronide [cytosol]

1103. beta-glucuronidase reaction product export Tolcapone Amine Derivative, periplasmatic
   Tolcapone Amine Derivative [cytosol] => Tolcapone Amine Derivative [periplasm]

1104. Tolcapone Amine Derivative diffusion extracellular to periplasm
   Tolcapone Amine Derivative [extracellular space] <=> Tolcapone Amine Derivative [periplasm]

1105. Tolcapone 3-Beta-D-Glucuronide diffusion extracellular to periplasm
   Tolcapone 3-Beta-D-Glucuronide [extracellular space] <=> Tolcapone 3-Beta-D-Glucuronide [periplasm]

1106. Glucuronate transport in via proton symport Tolcapone 3-Beta-D-Glucuronide, periplasmatic
   H+ [periplasm] + Tolcapone 3-Beta-D-Glucuronide [periplasm] => H+ [cytosol] + Tolcapone 3-Beta-D-Glucuronide [cytosol]

1107. beta-glucuronidase reaction product export Tolcapone?Ñ?è, periplasmatic
   Tolcapone [cytosol] => Tolcapone [periplasm]

1108. Tolcapone?Ñ?è diffusion extracellular to periplasm
   Tolcapone [extracellular space] <=> Tolcapone [periplasm]

1109. beta-glucuronidase reaction product export Tempol Hydroxylamine, periplasmatic
   Tempol Hydroxylamine [cytosol] => Tempol Hydroxylamine [periplasm]

1110. Tempol Hydroxylamine diffusion extracellular to periplasm
   Tempol Hydroxylamine [extracellular space] <=> Tempol Hydroxylamine [periplasm]

1111. Tempol 1-O-Glucuronide And 4-O-Glucoside diffusion extracellular to periplasm
   Tempol 1-O-Glucuronide And 4-O-Glucoside [extracellular space] <=> Tempol 1-O-Glucuronide And 4-O-Glucoside [periplasm]

1112. Glucuronate transport in via proton symport Tempol 1-O-Glucuronide And 4-O-Glucoside, periplasmatic
   H+ [periplasm] + Tempol 1-O-Glucuronide And 4-O-Glucoside [periplasm] => H+ [cytosol] + Tempol 1-O-Glucuronide And 4-O-Glucoside [cytosol]

1113. Tempol 4-O-Glucuronide diffusion extracellular to periplasm
   Tempol 4-O-Glucuronide [extracellular space] <=> Tempol 4-O-Glucuronide [periplasm]

1114. Glucuronate transport in via proton symport Tempol 4-O-Glucuronide, periplasmatic
   H+ [periplasm] + Tempol 4-O-Glucuronide [periplasm] => H+ [cytosol] + Tempol 4-O-Glucuronide [cytosol]

1115. beta-glucuronidase reaction product export Tempol 4-O-Glucoside, periplasmatic
   Tempol 4-O-Glucoside [cytosol] => Tempol 4-O-Glucoside [periplasm]

1116. Tempol 4-O-Glucoside diffusion extracellular to periplasm
   Tempol 4-O-Glucoside [extracellular space] <=> Tempol 4-O-Glucoside [periplasm]

1117. Trehalose diffusion extracellular to periplasm
   Trehalose [extracellular space] <=> Trehalose [periplasm]

1118. trehalose transport via PEP:Pyr PTS, periplasmatic, EC 2.7.1.69
   Phosphoenolpyruvate [cytosol] + Trehalose [periplasm] => Pyruvate [cytosol] + alpha,alpha-Trehalose 6-phosphate [cytosol]

1119. L-tryptophan diffusion extracellular to periplasm
   L-tryptophan [extracellular space] <=> L-tryptophan [periplasm]

1120. L-tryptophan reversible transport via proton symport, periplasmatic
   H+ [periplasm] + L-tryptophan [periplasm] <=> H+ [cytosol] + L-tryptophan [cytosol]

1121. thiomethyl-sulphoxide-acetaminophen-glucuronide diffusion extracellular to periplasm
   thiomethyl-sulphoxide-acetaminophen-glucuronide [extracellular space] <=> thiomethyl-sulphoxide-acetaminophen-glucuronide [periplasm]

1122. Glucuronate transport in via proton symport thiomethyl-sulphoxide-acetaminophen-glucuronide, periplasmatic
   H+ [periplasm] + thiomethyl-sulphoxide-acetaminophen-glucuronide [periplasm] => H+ [cytosol] + thiomethyl-sulphoxide-acetaminophen-glucuronide [cytosol]

1123. thiosulfate(2-) diffusion extracellular to periplasm
   thiosulfate(2-) [extracellular space] <=> thiosulfate(2-) [periplasm]

1124. thiosulfate transport via ABC system, periplasmatic, EC 3.6.3.25
   ATP [cytosol] + H2O [cytosol] + thiosulfate(2-) [periplasm] => ADP [cytosol] + H+ [cytosol] + phosphate [cytosol] + thiosulfate(2-) [cytosol]

1125. tetradecanoate (n-C14:0) diffusion extracellular to periplasm
   tetradecanoate (n-C14:0) [extracellular space] <=> tetradecanoate (n-C14:0) [periplasm]

1126. Tetradecanoate transport via proton symport, periplasmatic
   H+ [periplasm] + tetradecanoate (n-C14:0) [periplasm] => H+ [cytosol] + tetradecanoate (n-C14:0) [cytosol]

1127. L-tyrosine diffusion extracellular to periplasm
   L-tyrosine [extracellular space] <=> L-tyrosine [periplasm]

1128. L-tyrosine reversible transport via proton symport, periplasmatic
   H+ [periplasm] + L-tyrosine [periplasm] <=> H+ [cytosol] + L-tyrosine [cytosol]

1129. uracil diffusion extracellular to periplasm
   uracil [extracellular space] <=> uracil [periplasm]

1130. uracil transport in via proton symport, periplasmatic
   H+ [periplasm] + uracil [periplasm] => H+ [cytosol] + uracil [cytosol]

1131. Uridine diffusion extracellular to periplasm
   Uridine [extracellular space] <=> Uridine [periplasm]

1132. Uridine Transport in via Proton Symport Reversible, periplasmatic
   H+ [periplasm] + Uridine [periplasm] <=> H+ [cytosol] + Uridine [cytosol]

1133. Uridine Transport in via Sodium Symport, periplasmatic
   Sodium [periplasm] + Uridine [periplasm] => Sodium [cytosol] + Uridine [cytosol]

1134. L-valine diffusion extracellular to periplasm
   L-valine [extracellular space] <=> L-valine [periplasm]

1135. L-valine transport via ABC system, periplasmatic
   ATP [cytosol] + H2O [cytosol] + L-valine [periplasm] => ADP [cytosol] + H+ [cytosol] + phosphate [cytosol] + L-valine [cytosol]

1136. L-valine reversible transport via proton symport, periplasmatic
   H+ [periplasm] + L-valine [periplasm] <=> H+ [cytosol] + L-valine [cytosol]

1137. Xanthine diffusion extracellular to periplasm
   Xanthine [extracellular space] <=> Xanthine [periplasm]

1138. xanthine transport in via proton symport, periplasmatic
   H+ [periplasm] + Xanthine [periplasm] => H+ [cytosol] + Xanthine [cytosol]

1139. xanthosine diffusion extracellular to periplasm
   xanthosine [extracellular space] <=> xanthosine [periplasm]

1140. Xanthosine transport via proton symport (periplasm), periplasmatic
   H+ [periplasm] + xanthosine [periplasm] <=> H+ [cytosol] + xanthosine [cytosol]

1141. aldehydo-D-xylose diffusion extracellular to periplasm
   aldehydo-D-xylose [extracellular space] <=> aldehydo-D-xylose [periplasm]

1142. D-xylose transport via ABC system, periplasmatic
   ATP [cytosol] + H2O [cytosol] + aldehydo-D-xylose [periplasm] => ADP [cytosol] + H+ [cytosol] + phosphate [cytosol] + aldehydo-D-xylose [cytosol]

1143. D-Xylose Reversible Transport, periplasmatic
   aldehydo-D-xylose [periplasm] <=> aldehydo-D-xylose [cytosol]

1144. Zinc diffusion extracellular to periplasm
   Zinc [extracellular space] <=> Zinc [periplasm]

1145. zinc transport via ABC system, periplasmatic, EC 3.6.3.5
   ATP [cytosol] + H2O [cytosol] + Zinc [periplasm] => ADP [cytosol] + H+ [cytosol] + phosphate [cytosol] + Zinc [cytosol]

Subsystem: Transport, periplasmatic